Cysteine Metabolism in an organism or community that the file does not name
Subsystem of lane821s003043_bin.1.s (franciscozorrilla/soil_auxo), a genome-scale metabolic model of an organism or community that the file does not name. It holds 13 reactions and 9 genes.
The model file names no subsystems; reactions are grouped by the subsystem or pathway that their identifiers have in BiGG, VMH, KEGG or MetaCyc, so a group may be only a fragment of its pathway.

- Cys Gly + H2O => L-Cysteine + Glycine in the cytosol. Alanyl aminopeptidase (cys-gly) (EC 3.4.11.1, 3.4.11.2, 3.4.11.23, 3.4.13.-, 3.4.13.18), encoded by NODE_6_length_164943_cov_907_760132_52. Rhea 28783, 28784; KEGG R00899; MetaNetX MNXR95828.
- L-Cysteine <=> L-Alanine + Sulfur in the cytosol. Cysteine desulfurase, encoded by NODE_1_length_1164026_cov_983_242877_477. MetaNetX MNXR138195.
- ATP + GTP + H2O + Sulfate => Adenosine 5'-phosphosulfate + GDP + Phosphate + Diphosphate in the cytosol. Sulfate adenyltransferase (EC 2.7.7.4), encoded by NODE_9_length_120791_cov_1156_703796_68. MetaNetX MNXR104241.
- Adenosine 5'-phosphosulfate + ATP => ADP + H+ + 3'-Phosphoadenylyl sulfate in the cytosol. Adenylyl-sulfate kinase (EC 2.7.1.25), no gene assigned. Rhea 24152, 24153; KEGG R00509; MetaNetX MNXR95159.
- 3'-Phosphoadenylyl sulfate + Reduced thioredoxin => 2 H+ + Adenosine 3',5'-bisphosphate + Sulfite + Oxidized thioredoxin in the cytosol. Phosphoadenylyl-sulfate reductase (thioredoxin) (EC 1.8.4.8), encoded by NODE_2_length_616176_cov_1010_765517_477 or NODE_3_length_430301_cov_1120_196463_346. KEGG R02021; MetaNetX MNXR102376.
- H2O + Adenosine 3',5'-bisphosphate => AMP + Phosphate in the cytosol. 3',5'-bisphosphate nucleotidase (EC 3.1.3.7, 3.1.3.97), no gene assigned. Rhea 10040, 10041; KEGG R00188; MetaNetX MNXR96321.
- Glutaredoxin (reduced) + 3'-Phosphoadenylyl sulfate => Glutaredoxin (oxidized) + 2 H+ + Adenosine 3',5'-bisphosphate + Sulfite in the cytosol. Phosphoadenylyl-sulfate reductase (glutaredoxin) (EC 1.8.4.8), encoded by NODE_10_length_99952_cov_1106_314703_83. MetaNetX MNXR102377.
- Acetyl-CoA + L-Serine <=> O-Acetyl-L-serine + CoA in the cytosol. Serine O-acetyltransferase (EC 2.3.1.30), encoded by NODE_2_length_616176_cov_1010_765517_360. Rhea 24560, 24561; KEGG R00586; MetaNetX MNXR104275.
- O-Acetyl-L-serine + Reduced thioredoxin + Thiosulfate => Acetate + L-Cysteine + H+ + Sulfite + Oxidized thioredoxin in the cytosol. Cysteine synthase  Thiosulfate (EC 2.5.1.47, 2.5.1.49, 4.2.99.8), encoded by NODE_2_length_616176_cov_1010_765517_361. KEGG R04859; MetaNetX MNXR95636.
- O-Acetyl-L-serine + Hydrogen sulfide => Acetate + L-Cysteine + H+ in the cytosol. Cysteine synthase (EC 2.5.1.47, 2.5.1.65), encoded by NODE_1_length_1164026_cov_983_242877_583 or NODE_2_length_616176_cov_1010_765517_361. Rhea 14829, 14830; KEGG R00897; MetaNetX MNXR97007.
- O-Acetyl-L-serine + Hydrogen sulfide => Acetate + L-Cysteine + H+ in the cytosol. Cysteine synthase (EC 2.5.1.47, 2.5.1.65), encoded by NODE_2_length_616176_cov_1010_765517_361. Rhea 14829, 14830; KEGG R00897; MetaNetX MNXR97007.
- O-Acetyl-L-serine + Thiosulfate => Acetate + S-Sulfo-L-cysteine in the cytosol. O-acetyl-L-serine sulfhydrylase (EC 2.5.1.47), encoded by NODE_2_length_616176_cov_1010_765517_361. Rhea 30891, 30892; KEGG R03132; MetaNetX MNXR95415.
- 2 Reduced glutathione + S-Sulfo-L-cysteine => L-Cysteine + Oxidized glutathione + H+ + Sulfite in the cytosol. S-sulfo-L-cysteine sulfite lyase, no gene assigned. MetaNetX MNXR104299.

Genes: NODE_2_length_616176_cov_1010_765517_361, NODE_6_length_164943_cov_907_760132_52, NODE_1_length_1164026_cov_983_242877_477, NODE_1_length_1164026_cov_983_242877_583, NODE_2_length_616176_cov_1010_765517_477, NODE_3_length_430301_cov_1120_196463_346, NODE_10_length_99952_cov_1106_314703_83, NODE_9_length_120791_cov_1156_703796_68, NODE_2_length_616176_cov_1010_765517_360